1316411.3 (emmamglass/PATHGENN): Arginine and proline metabolism
Organism: Streptococcus sp. HSISS2
18 reactions and 26 genes.
The model file names no subsystems; reactions are grouped by the subsystem or pathway that their identifiers have in BiGG, VMH, KEGG or MetaCyc, so a group may be only a fragment of its pathway.
Gene identifiers with a prefix, such as lagg:B0E33_10030, appear to be sequence matches in KEGG and can belong to other species.

1. 4-Guanidinobutanamide amidohydrolase, EC 3.5.1.4
   4-Guanidinobutanamide + H2O → 4-Guanidinobutanoate + NH3  (cytosol)
   Genes: lagg:B0E33_10030 or fbt:D770_25305 or seqi:A6J79_08240 or vei:Veis_0353

2. Acetyl-Coa:Putrescine N-Acetyltransferase, EC 2.3.1.57
   Putrescine + Acetyl-CoA → N-Acetylputrescine + CoA + H+  (cytosol)
   Genes: hdl:HALDL1_16270 or hme:HFX_1972 or bss:BSUW23_12875

3. HPROa, EC 1.5.1.2
   trans-4-Hydroxy-L-proline + NAD ⇌ 3-Hydroxy-L-1-pyrroline-5-carboxylate + NADH + 2 H+  (cytosol)
   Genes: fpla:A4U99_07255 or ssr:SALIVB_1989

4. L-hydroxyproline dehydrogenase (NADP), EC 1.5.1.2
   NADP + trans-4-Hydroxy-L-proline ⇌ NADPH + 2 H+ + 3-Hydroxy-L-1-pyrroline-5-carboxylate  (cytosol)
   Genes: fpla:A4U99_07255 or ssr:SALIVB_1989

5. Urea-1-carboxylate amidohydrolase, EC 3.5.1.54
   Allophanate + H2O + 3 H+ → 2 CO2 + 2 NH3  (cytosol)
   Genes: ndp:E2C04_14660

6. L-erythro-4-Hydroxyglutamate:2-oxoglutarate aminotransferase, EC 2.6.1.1, 2.6.1.23
   (2S,4R)-2-amino-4-hydroxypentanedioate + 2-Oxoglutarate ⇌ (2R)-2-hydroxy-4-oxopentanedioate + L-Glutamate  (cytosol)
   Genes: tba:TERMP_01282

7. 2-N-acetyl-L-ornithine:L-glutamate N-acetyltransferase, EC 2.3.1.35
   N-Acetylornithine + L-Glutamate ⇌ Ornithine + N-Acetyl-L-glutamate  (cytosol)
   Genes: ssr:SALIVB_0487 or stc:str0465

8. Carbamoyl-phosphate:L-ornithine carbamoyltransferase, EC 2.1.3.3
   Ornithine + Carbamoylphosphate → Phosphate + H+ + Citrulline  (cytosol)
   Genes: stj:SALIVA_0616 or stq:Spith_0607 or csci:HDCHBGLK_00892

9. L-Ornithine Ammonia-Lyase (Cyclizing; L-Proline-Forming), EC 4.3.1.12
   Ornithine → L-Proline + NH3  (cytosol)
   Genes: car:cauri_1343

10. 1-pyrroline-5-carboxylate reductase, EC 1.5.1.2
   L-Proline + NADP ⇌ 1-Pyrroline-5-carboxylate + NADPH + 2 H+  (cytosol)
   Genes: fpla:A4U99_07255 or ssr:SALIVB_1989

11. 1-pyrroline-5-carboxylate reductase, EC 1.5.1.2
   NAD + L-Proline ⇌ NADH + 2 H+ + 1-Pyrroline-5-carboxylate  (cytosol)
   Genes: fpla:A4U99_07255 or ssr:SALIVB_1989

12. ACETYLGLUTKIN-RXN, EC 2.7.2.8
   N-Acetyl-L-glutamate + ATP ⇌ n-acetylglutamyl-phosphate + ADP  (cytosol)
   Genes: ssah:HSISS4_00386 or stc:str0466

13. N-Acetyl-G-Glutamyl-Phosphate Reductase, Irreversible, Mitochondrial, EC 1.2.1.38
   NADPH + H+ + n-acetylglutamyl-phosphate ⇌ 2-Acetamido-5-oxopentanoate + NADP + Phosphate  (cytosol)
   Genes: ssr:SALIVB_0486 or stc:str0464

14. 2-N-acetyl-L-ornithine:2-oxoglutarate 5-aminotransferase, EC 2.6.1.11
   2-Oxoglutarate + N-Acetylornithine ⇌ L-Glutamate + 2-Acetamido-5-oxopentanoate  (cytosol)
   Genes: stf:Ssal_01696

15. Amino-Acid N-Acetyltransferase, EC 2.3.1.1
   Acetyl-CoA + L-Glutamate → CoA + H+ + N-Acetyl-L-glutamate  (cytosol)
   Genes: ssr:SALIVB_0487 or vas:GT360_16340 or stc:str0465

16. ATP-L-glutamate 5-phosphotransferase, EC 2.7.2.11
   ATP + L-Glutamate ⇌ L-Glutamyl 5-phosphate + ADP  (cytosol)
   Genes: ssr:SALIVB_1819

17. Glutamate-5-Semialdehyde Dehydrogenase, Glyoxysome, EC 1.2.1.41
   NADPH + H+ + L-Glutamyl 5-phosphate → L-Glutamate5-semialdehyde + NADP + Phosphate  (cytosol)
   Genes: seqi:A6J79_01320

18. Creatinine amidohydrolase, EC 3.5.2.10
   Creatinine + H2O ⇌ Creatine  (cytosol)
   Genes: crs:FQB35_12790

Genes: lagg:B0E33_10030, fbt:D770_25305, seqi:A6J79_08240, vei:Veis_0353, ssah:HSISS4_00386, stc:str0466, hdl:HALDL1_16270, hme:HFX_1972, bss:BSUW23_12875, fpla:A4U99_07255, ssr:SALIVB_1989, ssr:SALIVB_0486, stc:str0464, ssr:SALIVB_0487, stc:str0465, vas:GT360_16340, ndp:E2C04_14660, tba:TERMP_01282, stj:SALIVA_0616, stq:Spith_0607, csci:HDCHBGLK_00892, ssr:SALIVB_1819, stf:Ssal_01696, seqi:A6J79_01320, car:cauri_1343, crs:FQB35_12790